Nucleotide metabolism - Pseudomonas sp. NC02
KEGG pathway psnc01232
Organism: Pseudomonas sp. NC02 (Prokaryotes > Bacteria > other Gammaproteobacteria > Pseudomonas)
Projected from a reference pathway through KEGG orthologs, so not all of it need apply to this organism.
Only part of this genome's gene assignments is listed here.
Class: Pathway map

Deoxyribonucleotide biosynthesis, ADP/GDP/CDP/UDP => dATP/dGTP/dCTP/dUTP (module M00053, complete in this genome):
1) ADP => dADP. dADP + Thioredoxin disulfide + H2O <=> Thioredoxin + ADP (R02017, EC 1.17.4.1). Catalysed by ribonucleoside-diphosphate reductase alpha chain: C0058_24385; ribonucleoside-diphosphate reductase beta chain: C0058_17950, C0058_24615.
2) dADP <=> dATP. ATP + dADP <=> ADP + dATP (R01137, EC 2.7.4.6). Catalysed by nucleoside-diphosphate kinase: C0058_05565.
3) New starting compound: GDP => dGDP. dGDP + Thioredoxin disulfide + H2O <=> GDP + Thioredoxin (R02019, EC 1.17.4.1). Catalysed by ribonucleoside-diphosphate reductase alpha chain: C0058_24385; ribonucleoside-diphosphate reductase beta chain: C0058_17950, C0058_24615.
4) dGDP <=> dGTP. ATP + dGDP <=> ADP + dGTP (R01857, EC 2.7.4.6). Catalysed by nucleoside-diphosphate kinase: C0058_05565.
5) New starting compound: CDP => dCDP. dCDP + Thioredoxin disulfide + H2O <=> Thioredoxin + CDP (R02024, EC 1.17.4.1). Catalysed by ribonucleoside-diphosphate reductase alpha chain: C0058_24385; ribonucleoside-diphosphate reductase beta chain: C0058_17950, C0058_24615.
6) dCDP <=> dCTP. ATP + dCDP <=> ADP + dCTP (R02326, EC 2.7.4.6). Catalysed by nucleoside-diphosphate kinase: C0058_05565.
7) New starting compound: UDP <=> dUDP. dUDP + Thioredoxin disulfide + H2O <=> Thioredoxin + UDP (R02018, EC 1.17.4.1). Catalysed by ribonucleoside-diphosphate reductase alpha chain: C0058_24385; ribonucleoside-diphosphate reductase beta chain: C0058_17950, C0058_24615.
8) dUDP <=> dUTP. ATP + dUDP <=> ADP + dUTP (R02331, EC 2.7.4.6). Catalysed by nucleoside-diphosphate kinase: C0058_05565.

Pyrimidine deoxyribonucleotide biosynthesis, UDP => dTTP (module M00938, complete in this genome):
1) UDP <=> dUDP. Reaction R02018 (C0058_24385, C0058_17950, C0058_24615), as in step 7 of module M00053.
2) dUDP <=> dUTP. Reaction R02331 (C0058_05565), as in step 8 of module M00053.
3) dUTP => dUMP. dUTP + H2O <=> dUMP + Diphosphate (R02100, EC 3.6.1.23). Catalysed by dUTP diphosphatase: C0058_31710.
4) dUMP => dTMP. dUMP + 5,10-Methylenetetrahydrofolate <=> Dihydrofolate + dTMP (R02101, EC 2.1.1.45). Catalysed by thymidylate synthase: C0058_30825.
5) dTMP => dTDP. ATP + dTMP <=> ADP + dTDP (R02094, EC 2.7.4.9). Catalysed by dTMP kinase: C0058_24125.
6) dTDP <=> dTTP. ATP + dTDP <=> ADP + dTTP (R02093, EC 2.7.4.6). Catalysed by nucleoside-diphosphate kinase: C0058_05565.

Guanine ribonucleotide biosynthesis, IMP => GDP,GTP (module M00050, complete in this genome):
1) IMP => Xanthosine 5'-phosphate. IMP + NAD+ + H2O <=> Xanthosine 5'-phosphate + NADH + H+ (R01130, EC 1.1.1.205). Catalysed by IMP dehydrogenase: C0058_05655.
2) Xanthosine 5'-phosphate => GMP. ATP + Xanthosine 5'-phosphate + Ammonia <=> AMP + Diphosphate + GMP (R01230, EC 6.3.5.2). Catalysed by GMP synthase (glutamine-hydrolysing): guaA (C0058_05660). Alternatively: ATP + Xanthosine 5'-phosphate + L-Glutamine + H2O <=> AMP + Diphosphate + GMP + L-Glutamate (R01231, EC 6.3.5.2). Catalysed by GMP synthase (glutamine-hydrolysing): guaA.
3) GMP <=> GDP. ATP + GMP <=> ADP + GDP (R00332, EC 2.7.4.8). Catalysed by guanylate kinase: C0058_31755.
4) GDP <=> GTP. ATP + GDP <=> ADP + GTP (R00330, EC 2.7.4.6). Catalysed by nucleoside-diphosphate kinase: C0058_05565.

Pyrimidine ribonucleotide biosynthesis, UMP => UDP/UTP,CDP/CTP (module M00052, complete in this genome):
1) UMP <=> UDP. ATP + UMP <=> ADP + UDP (R00158, EC 2.7.4.22). Catalysed by uridylate kinase: C0058_06240.
2) UDP <=> UTP. ATP + UDP <=> ADP + UTP (R00156, EC 2.7.4.6). Catalysed by nucleoside-diphosphate kinase: C0058_05565.
3) UTP => CTP. ATP + UTP + Ammonia <=> ADP + Orthophosphate + CTP (R00571, EC 6.3.4.2). Catalysed by CTP synthase: pyrG (C0058_06320). Alternatively: ATP + UTP + L-Glutamine + H2O <=> ADP + Orthophosphate + CTP + L-Glutamate (R00573, EC 6.3.4.2). Catalysed by CTP synthase: pyrG.
4) CTP <=> CDP. ATP + CDP <=> ADP + CTP (R00570, EC 2.7.4.6). Catalysed by nucleoside-diphosphate kinase: C0058_05565.

Adenine ribonucleotide degradation, AMP => Urate (module M00958, complete in this genome):
1) AMP => IMP. Reaction R00181.
2) IMP => Inosine. IMP + H2O <=> Inosine + Orthophosphate (R01126, EC 3.1.3.5, 3.1.3.-). Catalysed by 5'-nucleotidase: C0058_09490; 5'/3'-nucleotidase: C0058_06375; GMP/IMP 5'-nucleotidase: C0058_01340.
3) From the substrate of step 1: AMP => Adenosine. AMP + H2O <=> Adenosine + Orthophosphate (R00183, EC 3.1.3.5). Catalysed by 5'-nucleotidase: C0058_09490; 5'/3'-nucleotidase: C0058_06375.
4) Adenosine => Inosine. Adenosine + H2O <=> Inosine + Ammonia (R01560, EC 3.5.4.4). Catalysed by purine-nucleoside/S-methyl-5'-thioadenosine phosphorylase / adenosine deaminase: C0058_04445, C0058_27960.
5) Inosine <=> Hypoxanthine. Inosine + Orthophosphate <=> Hypoxanthine + alpha-D-Ribose 1-phosphate (R01863, EC 2.4.2.1). Catalysed by purine-nucleoside/S-methyl-5'-thioadenosine phosphorylase / adenosine deaminase: C0058_04445, C0058_27960; purine/pyrimidine-nucleoside phosphorylase: C0058_22580.
6) Hypoxanthine => Xanthine. Hypoxanthine + NAD+ + H2O <=> Xanthine + NADH + H+ (R01768, EC 1.17.1.4). Catalysed by xanthine dehydrogenase YagR molybdenum-binding subunit: C0058_28230; xanthine dehydrogenase YagS FAD-binding subunit: C0058_28235; xanthine dehydrogenase small subunit: xdhA (C0058_08440); xanthine dehydrogenase large subunit: xdhB (C0058_08435).
7) Xanthine => Urate. Xanthine + NAD+ + H2O <=> Urate + NADH + H+ (R02103, EC 1.17.1.4). Catalysed by xanthine dehydrogenase YagR molybdenum-binding subunit: C0058_28230; xanthine dehydrogenase YagS FAD-binding subunit: C0058_28235; xanthine dehydrogenase small subunit: xdhA; xanthine dehydrogenase large subunit: xdhB.

Adenine ribonucleotide biosynthesis, IMP => ADP,ATP (module M00049, complete in this genome):
1) IMP => N6-(1,2-Dicarboxyethyl)-AMP. GTP + IMP + L-Aspartate <=> GDP + Orthophosphate + N6-(1,2-Dicarboxyethyl)-AMP (R01135, EC 6.3.4.4). Catalysed by adenylosuccinate synthase: C0058_02630.
2) N6-(1,2-Dicarboxyethyl)-AMP => AMP. N6-(1,2-Dicarboxyethyl)-AMP <=> Fumarate + AMP (R01083, EC 4.3.2.2). Catalysed by adenylosuccinate lyase: C0058_20415.
3) AMP <=> ADP. ATP + AMP <=> 2 ADP (R00127, EC 2.7.4.3). Catalysed by adenylate kinase: C0058_06070.
4) ADP <=> ATP. ATP + NDP <=> ADP + Nucleoside triphosphate (R00331, EC 2.7.4.6). Catalysed by nucleoside-diphosphate kinase: C0058_05565.

Guanine ribonucleotide degradation, GMP => Urate (module M00959, complete in this genome):
1) GMP => Guanosine. GMP + H2O <=> Guanosine + Orthophosphate (R01227, EC 3.1.3.5, 3.1.3.-). Catalysed by 5'-nucleotidase: C0058_09490; 5'/3'-nucleotidase: C0058_06375; GMP/IMP 5'-nucleotidase: C0058_01340.
2) Guanosine <=> Guanine. Guanosine + Orthophosphate <=> Guanine + alpha-D-Ribose 1-phosphate (R02147, EC 2.4.2.1). Catalysed by purine-nucleoside/S-methyl-5'-thioadenosine phosphorylase / adenosine deaminase: C0058_04445, C0058_27960; purine/pyrimidine-nucleoside phosphorylase: C0058_22580.
3) Guanine => Xanthine. Guanine + H2O <=> Xanthine + Ammonia (R01676, EC 3.5.4.3). Catalysed by guanine deaminase: C0058_01000, guaD (C0058_08425).
4) Xanthine => Urate. Reaction R02103 (C0058_28230, C0058_28235, xdhA, xdhB), as in step 7 of module M00958.

Further reactions:
- AMP => Adenine. AMP + H2O <=> Adenine + D-Ribose 5-phosphate (R00182, EC 3.2.2.4). Catalysed by AMP nucleosidase: amn (C0058_28450); pyrimidine/purine-5'-nucleotide nucleosidase: C0058_09055.
- Adenine <=> AMP. AMP + Diphosphate <=> Adenine + 5-Phospho-alpha-D-ribose 1-diphosphate (R00190, EC 2.4.2.7). Catalysed by adenine phosphoribosyltransferase: C0058_08565.
- Adenine => Hypoxanthine. Adenine + H2O <=> Hypoxanthine + Ammonia (R01244, EC 3.5.4.2). Catalysed by adenine deaminase: C0058_03385.
- Hypoxanthine => IMP. IMP + Diphosphate <=> Hypoxanthine + 5-Phospho-alpha-D-ribose 1-diphosphate (R01132, EC 2.4.2.8). Catalysed by hypoxanthine phosphoribosyltransferase: C0058_27330.
- dGTP => Deoxyguanosine. dGTP + H2O <=> Deoxyguanosine + Triphosphate (R01856, EC 3.1.5.1). Catalysed by dGTPase: C0058_09670.
- dGMP => Deoxyguanosine. dGMP + H2O <=> Deoxyguanosine + Orthophosphate (R01968, EC 3.1.3.5). Catalysed by 5'-nucleotidase: C0058_09490; 5'/3'-nucleotidase: C0058_06375.
- Guanine => GMP. GMP + Diphosphate <=> Guanine + 5-Phospho-alpha-D-ribose 1-diphosphate (R01229, EC 2.4.2.22, 2.4.2.8). Catalysed by hypoxanthine phosphoribosyltransferase: C0058_27330; xanthine phosphoribosyltransferase: C0058_31605.
- dGMP <=> dGDP. ATP + dGMP <=> ADP + dGDP (R02090, EC 2.7.4.8). Catalysed by guanylate kinase: C0058_31755.
- CMP => Cytosine. CMP + H2O <=> Cytosine + D-Ribose 5-phosphate (R00510, EC 3.2.2.10). Catalysed by pyrimidine/purine-5'-nucleotide nucleosidase: C0058_09055.
- Cytosine => Uracil. Cytosine + H2O <=> Uracil + Ammonia (R00974, EC 3.5.4.1). Catalysed by cytosine/creatinine deaminase: C0058_20580.
- Uracil => UMP. UMP + Diphosphate <=> Uracil + 5-Phospho-alpha-D-ribose 1-diphosphate (R00966, EC 2.4.2.9). Catalysed by uracil phosphoribosyltransferase: upp (C0058_27335); pyrimidine operon attenuation protein / uracil phosphoribosyltransferase: C0058_30550.
- UMP => Uridine. UMP + H2O <=> Uridine + Orthophosphate (R00963, EC 3.1.3.5). Catalysed by 5'-nucleotidase: C0058_09490; 5'/3'-nucleotidase: C0058_06375.
- UMP => Uracil. UMP + H2O <=> Uracil + D-Ribose 5-phosphate (R12955, EC 3.2.2.10). Catalysed by pyrimidine/purine-5'-nucleotide nucleosidase: C0058_09055.
- Uridine <=> Uracil. Uridine + Orthophosphate <=> Uracil + alpha-D-Ribose 1-phosphate (R01876, EC 2.4.2.2). Catalysed by purine/pyrimidine-nucleoside phosphorylase: C0058_22580.
- CMP => Cytidine. CMP + H2O <=> Cytidine + Orthophosphate (R00511, EC 3.1.3.5). Catalysed by 5'-nucleotidase: C0058_09490; 5'/3'-nucleotidase: C0058_06375.
- CMP <=> CDP. ATP + CMP <=> ADP + CDP (R00512, EC 2.7.4.25). Catalysed by CMP/dCMP kinase: C0058_09205.
- Cytidine <=> Cytosine. Cytidine + Orthophosphate <=> Cytosine + alpha-D-Ribose 1-phosphate (R02296, EC 2.4.2.2). Catalysed by purine/pyrimidine-nucleoside phosphorylase: C0058_22580.
- dUMP => dUDP. ATP + dUMP <=> ADP + dUDP (R02098, EC 2.7.4.9). Catalysed by dTMP kinase: C0058_24125.
- dUMP => Deoxyuridine. dUMP + H2O <=> Deoxyuridine + Orthophosphate (R02102, EC 3.1.3.5). Catalysed by 5'-nucleotidase: C0058_09490; 5'/3'-nucleotidase: C0058_06375.
- dCMP => Deoxycytidine. dCMP + H2O <=> Deoxycytidine + Orthophosphate (R01664, EC 3.1.3.5). Catalysed by 5'-nucleotidase: C0058_09490; 5'/3'-nucleotidase: C0058_06375.
- dCMP <=> dCDP. ATP + dCMP <=> ADP + dCDP (R01665, EC 2.7.4.25). Catalysed by CMP/dCMP kinase: C0058_09205.
- dCTP => dUTP. dCTP + H2O <=> dUTP + Ammonia (R02325, EC 3.5.4.13). Catalysed by dCTP deaminase: C0058_06405.
- dTMP => Thymidine. dTMP + H2O <=> Thymidine + Orthophosphate (R01569, EC 3.1.3.5). Catalysed by 5'-nucleotidase: C0058_09490; 5'/3'-nucleotidase: C0058_06375.
- dTMP => Thymine. dTMP + H2O <=> Thymine + 2-Deoxy-D-ribose 1-phosphate (R12956, EC 3.2.2.10). Catalysed by pyrimidine/purine-5'-nucleotide nucleosidase: C0058_09055.
- Thymidine <=> Thymine. Thymidine + Orthophosphate <=> Thymine + 2-Deoxy-D-ribose 1-phosphate (R01570, EC 2.4.2.2). Catalysed by purine/pyrimidine-nucleoside phosphorylase: C0058_22580.
- dTTP => dTMP. dTTP + H2O <=> dTMP + Diphosphate (R11323, EC 3.6.1.9). Catalysed by nucleoside triphosphate diphosphatase: C0058_07980.
- Adenosine <=> Adenine. Adenosine + Orthophosphate <=> Adenine + alpha-D-Ribose 1-phosphate (R01561, EC 2.4.2.1). Catalysed by purine-nucleoside/S-methyl-5'-thioadenosine phosphorylase / adenosine deaminase: C0058_04445, C0058_27960; purine/pyrimidine-nucleoside phosphorylase: C0058_22580.
- Xanthine => Xanthosine 5'-phosphate. Xanthosine 5'-phosphate + Diphosphate <=> Xanthine + 5-Phospho-alpha-D-ribose 1-diphosphate (R02142, EC 2.4.2.22, 2.4.2.8). Catalysed by hypoxanthine phosphoribosyltransferase: C0058_27330; xanthine phosphoribosyltransferase: C0058_31605.
- Xanthosine 5'-phosphate => Xanthosine. Xanthosine 5'-phosphate + H2O <=> Xanthosine + Orthophosphate (R02719, EC 3.1.3.5). Catalysed by 5'-nucleotidase: C0058_09490; 5'/3'-nucleotidase: C0058_06375.
- Xanthosine <=> Xanthine. Xanthosine + Orthophosphate <=> Xanthine + alpha-D-Ribose 1-phosphate (R02297, EC 2.4.2.1). Catalysed by purine/pyrimidine-nucleoside phosphorylase: C0058_22580.
- ATP => AMP. ATP + H2O <=> AMP + Diphosphate (R00087, EC 3.6.1.9). Catalysed by nucleoside triphosphate diphosphatase: C0058_07980.
- GTP => GMP. GTP + H2O <=> GMP + Diphosphate (R00426, EC 3.6.1.9). Catalysed by nucleoside triphosphate diphosphatase: C0058_07980.
- UTP => UMP. UTP + H2O <=> UMP + Diphosphate (R00662, EC 3.6.1.9). Catalysed by nucleoside triphosphate diphosphatase: C0058_07980.
- CTP => CMP. CTP + H2O <=> CMP + Diphosphate (R00515, EC 3.6.1.9). Catalysed by nucleoside triphosphate diphosphatase: C0058_07980.
- XTP => Xanthosine 5'-phosphate. XTP + H2O <=> Xanthosine 5'-phosphate + Diphosphate (R02720, EC 3.6.1.66). Catalysed by XTP/dITP diphosphohydrolase: rdgB (C0058_30610).
- dIDP <=> dITP. ATP + dIDP <=> ADP + dITP (R03530, EC 2.7.4.6). Catalysed by nucleoside-diphosphate kinase: C0058_05565.
- dITP => 2'-Deoxyinosine 5'-phosphate. dITP + H2O <=> 2'-Deoxyinosine 5'-phosphate + Diphosphate (R03531, EC 3.6.1.66). Catalysed by XTP/dITP diphosphohydrolase: rdgB.
- 2'-Deoxyinosine 5'-phosphate => Deoxyinosine. 2'-Deoxyinosine 5'-phosphate + H2O <=> Deoxyinosine + Orthophosphate (R12958, EC 3.1.3.5). Catalysed by 5'-nucleotidase: C0058_09490; 5'/3'-nucleotidase: C0058_06375.
- IDP <=> ITP. ATP + IDP <=> ADP + ITP (R00722, EC 2.7.4.6). Catalysed by nucleoside-diphosphate kinase: C0058_05565.
- dAMP <=> dADP. ATP + dAMP <=> ADP + dADP (R01547, EC 2.7.4.3). Catalysed by adenylate kinase: C0058_06070.
- dAMP => Deoxyadenosine. dAMP + H2O <=> Deoxyadenosine + Orthophosphate (R02088, EC 3.1.3.5). Catalysed by 5'-nucleotidase: C0058_09490; 5'/3'-nucleotidase: C0058_06375.

Modules complete in this genome:
- Adenine ribonucleotide biosynthesis, IMP => ADP,ATP (M00049)
- Guanine ribonucleotide biosynthesis, IMP => GDP,GTP (M00050)
- Pyrimidine ribonucleotide biosynthesis, UMP => UDP/UTP,CDP/CTP (M00052)
- Deoxyribonucleotide biosynthesis, ADP/GDP/CDP/UDP => dATP/dGTP/dCTP/dUTP (M00053)
- Pyrimidine deoxyribonucleotide biosynthesis, UDP => dTTP (M00938)
- Guanine ribonucleotide degradation, GMP => Urate (M00959)
- Adenine ribonucleotide degradation, AMP => Urate (M00958)
